Pathway: Glycine, serine and threonine metabolism - Pseudomonas sp. HN11
KEGG pathway pshn00260
Organism: Pseudomonas sp. HN11 (Prokaryotes > Bacteria > other Gammaproteobacteria > Pseudomonas)
Projected from a reference pathway through KEGG orthologs, so not all of it need apply to this organism.
Only part of this genome's gene assignments is listed here.
Class: Metabolism > Amino acid metabolism

Serine is derived from 3-phospho-D-glycerate, an intermediate of glycolysis, and glycine is derived from serine. Threonine is an essential amino acid, which animals cannot synthesize. In bacteria and plants, threonine is derived from aspartate.

Serine biosynthesis, glycerate-3P => serine (module M00020, partly present)
1. 3-Phospho-D-glycerate <=> 3-Phosphonooxypyruvate. Reaction R01513.
2. 3-Phosphonooxypyruvate <=> O-Phospho-L-serine. O-Phospho-L-serine + 2-Oxoglutarate <=> 3-Phosphonooxypyruvate + L-Glutamate (R04173, EC 2.6.1.52). Catalysed by phosphoserine aminotransferase: serC (LVW35_07955).
3. O-Phospho-L-serine => L-Serine. O-Phospho-L-serine + H2O <=> L-Serine + Orthophosphate (R00582, EC 3.1.3.3). Catalysed by phosphoserine phosphatase: serB (LVW35_02450); phosphoserine / homoserine phosphotransferase: thrH (LVW35_21510).

Glycine cleavage system (module M00621, partly present)
1. Glycine + Lipoylprotein => [Protein]-S8-aminomethyldihydrolipoyllysine + CO2. Reaction R03425.
2. [Protein]-S8-aminomethyldihydrolipoyllysine + Tetrahydrofolate <=> Dihydrolipoylprotein + 5,10-Methylenetetrahydrofolate + Ammonia (R04125, EC 2.1.2.10). Catalysed by glycine cleavage system T protein (aminomethyltransferase): gcvT (LVW35_22810), gcvT (LVW35_27475).
3. Dihydrolipoylprotein => Lipoylprotein. Dihydrolipoylprotein + NAD+ <=> Lipoylprotein + NADH + H+ (R03815, EC 1.8.1.4). Catalysed by dihydrolipoyl dehydrogenase: lpdA (LVW35_08745), lpdA (LVW35_17830).
4. From the substrate of step 2: Glycine + Tetrahydrofolate => Ammonia + 5,10-Methylenetetrahydrofolate. Glycine + Tetrahydrofolate + NAD+ <=> 5,10-Methylenetetrahydrofolate + Ammonia + CO2 + NADH + H+ (R01221, EC 1.4.1.27). Catalysed by dihydrolipoyl dehydrogenase: lpdA; glycine cleavage system T protein (aminomethyltransferase): gcvT.

Further reactions
- 4-Phospho-L-aspartate => L-Aspartate 4-semialdehyde. L-Aspartate 4-semialdehyde + Orthophosphate + NADP+ <=> 4-Phospho-L-aspartate + NADPH + H+ (R02291, EC 1.2.1.11). Catalysed by aspartate-semialdehyde dehydrogenase: asd (LVW35_19025).
- L-Homoserine => O-Phospho-L-homoserine. ATP + L-Homoserine <=> ADP + O-Phospho-L-homoserine (R01771, EC 2.7.1.39). Catalysed by phosphoserine / homoserine phosphotransferase: thrH.
- N,N-Dimethylglycine => Sarcosine. N,N-Dimethylglycine + 2 Oxidized ferredoxin + H2O <=> Sarcosine + Formaldehyde + 2 Reduced ferredoxin + 2 H+ (R13028, EC 1.5.7.3). Catalysed by N,N-dimethylglycine/sarcosine dehydrogenase: dgcA (LVW35_26430).
- Sarcosine => Glycine. Sarcosine + H2O + Oxygen <=> Glycine + Formaldehyde + Hydrogen peroxide (R00610, EC 1.5.3.1). Catalysed by sarcosine oxidase: solA (LVW35_19435); sarcosine oxidase, subunit delta: LVW35_26345.
- Sarcosine => Glycine. Sarcosine + Tetrahydrofolate + Oxygen <=> Glycine + 5,10-Methylenetetrahydrofolate + Hydrogen peroxide (R12967, EC 1.5.3.24). Catalysed by sarcosine oxidase, subunit delta: LVW35_26345.
- Sarcosine => Glycine. Sarcosine + 2 Oxidized ferredoxin + H2O <=> Glycine + Formaldehyde + 2 Reduced ferredoxin + 2 H+ (R13029, EC 1.5.7.3). Catalysed by N,N-dimethylglycine/sarcosine dehydrogenase: dgcA.
- L-Serine => Pyruvate. L-Serine <=> Pyruvate + Ammonia (R00220, EC 4.3.1.19). Catalysed by threonine dehydratase: ilvA (LVW35_27225).
- Choline => Betaine aldehyde. Choline + Acceptor <=> Betaine aldehyde + Reduced acceptor (R01025, EC 1.1.99.1). Catalysed by choline dehydrogenase: betA (LVW35_26545).
- L-Threonine => 2-Oxobutanoate. L-Threonine <=> 2-Oxobutanoate + Ammonia (R00996, EC 4.3.1.19). Catalysed by threonine dehydratase: ilvA.
- L-Serine => Phosphatidylserine. CDP-diacylglycerol + L-Serine <=> CMP + Phosphatidylserine (R01800, EC 2.7.8.8). Catalysed by CDP-diacylglycerol---serine O-phosphatidyltransferase: pssA (LVW35_15535).
